Pathway: Oxidative phosphorylation - Elizabethkingia sp. M8
KEGG pathway eliz00190
Organism: Elizabethkingia sp. M8 (Prokaryotes > Bacteria > Bacteroidota > Elizabethkingia)
Derived from the reference map by orthology, which does not show that the pathway is active here.
Class: Metabolism > Energy metabolism

Reactions
Succinate + Quinone => Fumarate + Hydroquinone. Quinone + Succinate <=> Hydroquinone + Fumarate (R02164, EC 1.3.5.1). Catalysed by succinate dehydrogenase flavoprotein subunit: JCR23_08500, JCR23_16150; succinate dehydrogenase iron-sulfur subunit: JCR23_08490, JCR23_16160; succinate dehydrogenase cytochrome b subunit: JCR23_08505, JCR23_16145.
Ubiquinone + NADH + H+ => Ubiquinol + NAD+. Ubiquinone + NADH + H+ + 4 H+ <=> Ubiquinol + NAD+ + 4 H+ (R11945, EC 7.1.1.2). Catalysed by NADH-quinone oxidoreductase subunit A: JCR23_15805; NADH-quinone oxidoreductase subunit B: JCR23_15800; NADH-quinone oxidoreductase subunit C: JCR23_15795; NADH-quinone oxidoreductase subunit D: JCR23_15790; NADH-quinone oxidoreductase subunit E: JCR23_15785; NADH-quinone oxidoreductase subunit F: nuoF (JCR23_15780); NADH-quinone oxidoreductase subunit G: JCR23_15770; NADH-quinone oxidoreductase subunit H: nuoH (JCR23_15765); NADH-quinone oxidoreductase subunit I: JCR23_15760; NADH-quinone oxidoreductase subunit J: JCR23_15755; NADH-quinone oxidoreductase subunit K: nuoK (JCR23_15750); NADH-quinone oxidoreductase subunit L: nuoL (JCR23_15745); NADH-quinone oxidoreductase subunit M: JCR23_15740; NADH-quinone oxidoreductase subunit N: JCR23_15735.

Other genes on the map
ccoN (JCR23_11505): cytochrome-c oxidase, cbb3-type subunit I [K15862; EC 7.1.1.9]
ccoN (JCR23_04130): cytochrome-c oxidase, cbb3-type subunit I [K15862; EC 7.1.1.9]
JCR23_11495: c-type cytochrome [K00406]
JCR23_04125: c-type cytochrome [K00406]
JCR23_00780: cytochrome ubiquinol oxidase subunit I [K00425; EC 7.1.1.7]
JCR23_00785: cytochrome d ubiquinol oxidase subunit II [K00426; EC 7.1.1.7]
JCR23_00850: cytochrome C [K08738]
JCR23_04680: c-type cytochrome [K08738]
JCR23_15850: F0F1 ATP synthase subunit alpha [K02111; EC 7.1.2.2, 7.2.2.1]
JCR23_02185: F0F1 ATP synthase subunit beta [K02112; EC 7.1.2.2, 7.2.2.1]
atpG (JCR23_15855): ATP synthase F1 subunit gamma [K02115]
atpH (JCR23_15845): ATP synthase F1 subunit delta [K02113]
JCR23_02180: F0F1 ATP synthase subunit epsilon [K02114]
atpB (JCR23_15830): F0F1 ATP synthase subunit A [K02108]
JCR23_15840: F0F1 ATP synthase subunit B [K02109]
atpE (JCR23_15835): ATP synthase F0 subunit C [K02110]
JCR23_18120: inorganic pyrophosphatase [K01507; EC 3.6.1.1]
ppk1 (JCR23_15450): polyphosphate kinase 1 [K00937; EC 2.7.4.1]

Modules complete in this genome
NADH:quinone oxidoreductase, prokaryotes (M00144)
F-type ATPase, prokaryotes and chloroplasts (M00157)
